Unconfirmed_Organism:___SEED_model (rprops/Ramlibacter--CW): Tryptophan metabolism
Organism: an organism or community that the file does not name
5 reactions and 3 genes.
The model file names no subsystems; reactions are grouped by the subsystem or pathway that their identifiers have in BiGG, VMH, KEGG or MetaCyc, so a group may be only a fragment of its pathway.

1. Hydorogen-peroxide:hydrogen-peroxide oxidoreductase (rxn11962_c0), EC 1.11.1.21, 1.11.1.6
   4 O2 + 2 3-Hydroxyanthranilate <-> 2 H2O2 + 2 H+ + 2 O2- + Cinnavalininate  (cytosol_0)
   Genes: Ga0182890_108270

2. 5-Hydroxykynurenamine decarboxy-lyase (rxn03360_c0), EC 4.1.1.28
   CO2 + 5-Hydroxykynurenamine <-> H+ + 5-Hydroxykynurenine  (cytosol_0)
   Genes: Ga0182890_107368

3. L-Tryptophan:oxygen 2-oxidoreductase(decarboxylating) (rxn00479_c0), EC 1.13.12.3
   O2 + L-Tryptophan -> H2O + CO2 + Indole-3-acetamide  (cytosol_0)
   Genes: Ga0182890_11747

4. L-Tryptophan decarboxy-lyase (rxn00484_c0), EC 4.1.1.105, 4.1.1.28
   L-Tryptophan + H+ -> CO2 + Tryptamine  (cytosol_0)
   Genes: Ga0182890_107368

5. 5-Hydroxy-L-tryptophan decarboxy-lyase (rxn01948_c0), EC 4.1.1.28
   H+ + 5-Hydroxy-L-tryptophan <-> CO2 + Serotonin  (cytosol_0)
   Genes: Ga0182890_107368